adenosine nucleotides degradation I in an organism or community that the file does not name
Subsystem of filtered-Reactions.tbl (DriesClose/Validation-PaRMMoSaHN), a genome-scale metabolic model of an organism or community that the file does not name. It holds 17 reactions and 4 genes.

1. Adenosine 5'-monophosphate phosphohydrolase (rxn00132_c0), EC 3.1.3.5
   H2O + AMP → Phosphate + Adenosine  (cytosol)
   Genes: EGBHEG_18525

2. Cytidine-5'-monophosphate phosphohydrolase (rxn00363_c0), EC 3.1.3.5
   H2O + CMP → Phosphate + Cytidine  (cytosol)
   Genes: EGBHEG_18525

3. Uridine 5'-monophosphate phosphohydrolase (rxn00708_c0), EC 3.1.3.5
   H2O + UMP → Phosphate + Uridine  (cytosol)
   Genes: EGBHEG_18525

4. Inosine 5'-monophosphate phosphohydrolase (rxn00831_c0), EC 3.1.3.5
   H2O + IMP → Phosphate + Inosine  (cytosol)
   Genes: EGBHEG_18525

5. Guanosine 5'-monophosphate phosphohydrolase (rxn00913_c0), EC 3.1.3.5
   H2O + GMP → Phosphate + Guanosine  (cytosol)
   Genes: EGBHEG_18525

6. Thymidylate 5'-phosphohydrolase (rxn01145_c0), EC 3.1.3.5
   H2O + dTMP → Phosphate + Thymidine  (cytosol)
   Genes: EGBHEG_18525

7. 2'-Deoxycytidine 5'-monophosphate phosphohydrolase (rxn01218_c0), EC 3.1.3.5
   H2O + dCMP → Phosphate + Deoxycytidine  (cytosol)
   Genes: EGBHEG_18525

8. hypoxanthine:NAD+ oxidoreductase (rxn01297_c0), EC 1.17.1.4, 1.1.1.204
   H2O + NAD + HYXN ⇌ H+ + NADH + XAN  (cytosol)
   Genes: EGBHEG_01185 or EGBHEG_01200 or EGBHEG_25115

9. xanthine:NAD+ oxidoreductase (rxn01522_c0), EC 1.17.1.4, 1.1.1.204
   H2O + NAD + XAN ⇌ H+ + NADH + Urate  (cytosol)
   Genes: EGBHEG_01185 or EGBHEG_01200 or EGBHEG_25115

10. 2'-Deoxyguanosine 5'-monophosphate phosphohydrolase (rxn01445_c0), EC 3.1.3.5
   H2O + dGMP → Phosphate + Deoxyguanosine  (cytosol)
   Genes: EGBHEG_18525

11. 2'-Deoxyadenosine 5'-monophosphate phosphohydrolase (rxn01507_c0), EC 3.1.3.5
   H2O + dAMP → Phosphate + Deoxyadenosine  (cytosol)
   Genes: EGBHEG_18525

12. 2'-Deoxyuridine 5'-monophosphate phosphohydrolase (rxn01521_c0), EC 3.1.3.5
   H2O + dUMP → Phosphate + Deoxyuridine  (cytosol)
   Genes: EGBHEG_18525

13. Nicotinamide ribonucleotide phosphohydrolase (rxn01670_c0), EC 3.1.3.5
   H2O + Nicotinamide ribonucleotide → Phosphate + N-Ribosylnicotinamide  (cytosol)
   Genes: EGBHEG_18525

14. Xanthosine 5'-phosphate phosphohydrolase (rxn01961_c0), EC 3.1.3.5
   H2O + XMP → Phosphate + Xanthosine  (cytosol)
   Genes: EGBHEG_18525

15. Nicotinate D-ribonucleotide phosphohydrolase (rxn02400_c0), EC 3.1.3.5
   H2O + Nicotinate ribonucleotide → Phosphate + Nicotinate D-ribonucleoside  (cytosol)
   Genes: EGBHEG_18525

16. 5'-ribonucleotide phosphohydrolase (rxn05050_c0), EC 3.1.3.5
   H2O + 5'-Ribonucleotide → Phosphate + H+ + Ribonucleoside  (cytosol)
   Genes: EGBHEG_18525

17. 5'-nucleotidase (dIMP) (rxn09010_c0), EC 3.1.3.5
   H2O + dIMP → Phosphate + Deoxyinosine  (cytosol)
   Genes: EGBHEG_18525